One subsystem of 147645.106 (emmamglass/ProbioticsAndWomensHealth), a genome-scale metabolic model of Paracoccus yeei: 3 reactions and 5 genes.
The model file names no subsystems; reactions are grouped by the subsystem or pathway that their identifiers have in BiGG, VMH, KEGG or MetaCyc, so a group may be only a fragment of its pathway.
Gene identifiers with a prefix, such as pmos:O165_009595, appear to be sequence matches in KEGG and can belong to other species.

reaction | equation | compartment | EC | gene rule | PMID
Isochorismate pyruvate-hydrolase | Isochorismate + H2O <=> 2,3-Dihydroxy-2,3-dihydrobenzoate + Pyruvate | cytosol | 3.3.2.1 | pmos:O165_009595 or pye:A6J80_08715 | -
(2S,3S)-2,3-dihydro-2,3-dihydroxybenzoate:NAD+ oxidoreductase | NAD + 2,3-Dihydroxy-2,3-dihydrobenzoate => 2,3-Dihydroxybenzoate + NADH + H+ | cytosol | 1.3.1.28 | pye:A6J80_08720 | -
Isochorismate Pyruvate-Lyase (Salicylate-Forming) | Isochorismate => Pyruvate + SALC | cytosol | 4.2.99.21 | amr:AM1_2333 or pye:A6J80_06760 | -

Genes: pmos:O165_009595, pye:A6J80_08715, pye:A6J80_08720, amr:AM1_2333, pye:A6J80_06760

Subsystem: Biosynthesis of siderophore group nonribosomal peptides